Terpenoid backbone biosynthesis in Gardnerella vaginalis
Subsystem of 2702.152 (emmamglass/bacterialvaginosis_interactions), a genome-scale metabolic model of Gardnerella vaginalis. It holds 9 reactions and 7 genes.
The model file names no subsystems; reactions are grouped by the subsystem or pathway that their identifiers have in BiGG, VMH, KEGG or MetaCyc, so a group may be only a fragment of its pathway.
Identifiers like gvg:HMPREF0421_21152 are KEGG genes, often of other species, which seem to stand in for this genome's matching genes.

- 5-diphosphomevalonate + ATP -> Isopentenyldiphosphate + ADP + Phosphate + CO2 in the cytosol. Atp:(R)-5-Diphosphomevalonate Carboxy-Lyase (Adding Atp; Isopentenyl-Diphosphate-Forming) (EC 4.1.1.33), encoded by gvg:HMPREF0421_21152.
- Isopentenyldiphosphate <-> DMAPP in the cytosol. Isopentenylpyrophosphate Isomerase (EC 5.3.3.2), encoded by gvg:HMPREF0421_21151 or piv:NCTC13079_01562.
- Isopentenyldiphosphate + DMAPP -> PPi + H+ + Geranyldiphosphate in the cytosol. (2E,6E)-farnesyl diphosphate synthetase (EC 2.5.1.1), encoded by gvg:HMPREF0421_20604.
- Geranyldiphosphate + Isopentenyldiphosphate -> Farnesyldiphosphate + PPi + H+ in the cytosol. (2E,6E)-farnesyl diphosphate synthase (EC 2.5.1.10), encoded by gvg:HMPREF0421_20604.
- Isopentenyldiphosphate + Farnesyldiphosphate -> Geranylgeranyl diphosphate + PPi + H+ in the cytosol. Trans,Trans-Farnesyl-Diphosphate:Isopentenyl-Diphosphate Farnesyltranstransferase (EC 2.5.1.29), encoded by gvg:HMPREF0421_20604.
- trans,trans,cis-Geranylgeranyl diphosphate + 7 Isopentenyldiphosphate -> 7 PPi + 7 H+ + Bactoprenyl diphosphate in the cytosol. Di-Trans,Poly-Cis-Decaprenyl-Diphosphate:Isopentenyl-Diphosphate (EC 2.5.1.31), encoded by gvg:HMPREF0421_20508.
- 1-Hydroxy-2-methyl-2-butenyl 4-diphosphate + NADH + H+ -> H2O + NAD + DMAPP in the cytosol. (E)-4-hydroxy-3-methylbut-2-en-1-yl diphosphate reductase (EC 1.17.1.2), encoded by tfr:BR63_04245.
- NADPH + H+ + 1-Hydroxy-2-methyl-2-butenyl 4-diphosphate -> H2O + NADP + Isopentenyldiphosphate in the cytosol. (E)-4-hydroxy-3-methylbut-2-en-1-yl diphosphate reductase (EC 1.17.1.2), encoded by tfr:BR63_04245.
- Mevalonic acid + 2 NAD + CoA <-> 2 NADH + 2 H+ + HMG-CoA in the cytosol. Hydroxymethylglutaryl-Coa Reductase (EC 1.1.1.88), encoded by gvg:HMPREF0421_21108.